4-deoxy-L-threo-hex-4-enopyranuronate degradation in Faecalibacterium taiwanense
Subsystem of faecalibacterium_taiwanense (brovolia/bacmodel), a genome-scale metabolic model of Faecalibacterium taiwanense. It holds 8 reactions and 9 genes.

1. ATP:2-dehydro-3-deoxy-D-gluconate 6-phosphotransferase (rxn01123_c0), EC 2.7.1.178, 2.7.1.45
   ATP + 2-keto-3-deoxygluconate → H+ + ADP + 2-Keto-3-deoxy-6-phosphogluconate  (cytosol)
   Genes: scaffold7_size177181_75 or scaffold8_size144476_57

2. 2-dehydro-3-deoxy-D-gluconate-6-phosphate D-glyceraldehyde-3-phosphate-lyase (rxn03884_c0), EC 4.1.2.55, 4.1.2.14
   2-Keto-3-deoxy-6-phosphogluconate ⇌ Pyruvate + Glyceraldehyde3-phosphate  (cytosol)

3. 2-dehydro-3-deoxy-D-galactonate-6-phosphate D-glyceraldehyde-3-phosphate-lyase (pyruvate-forming) (rxn00783_c0), EC 4.1.2.55, 4.1.2.14
   2-Dehydro-3-deoxy-D-galactonate 6-phosphate ⇌ Pyruvate + Glyceraldehyde3-phosphate  (cytosol)

4. D-4-Hydroxy-2-oxoglutarate glyoxylate-lyase (rxn15044_c0), EC 4.1.1.112
   (2R)-2-hydroxy-4-oxopentanedioate ⇌ Pyruvate + Glyoxalate  (cytosol)
   Genes: scaffold2_size492260_151 or scaffold2_size492260_327 or scaffold3_size318724_37

5. 2-Dehydro-3-deoxy-D-gluconate:NAD+ 5-oxidoreductase (rxn01124_c0), EC 1.1.1.127
   NAD + 2-keto-3-deoxygluconate ⇌ H+ + NADH + 2,5-Diketo-3-deoxy-D-gluconate  (cytosol)
   Genes: scaffold10_size101087_20 or scaffold8_size144476_59

6. 5-Dehydro-4-deoxy-D-glucuronate ketol-isomerase (rxn03043_c0), EC 5.3.1.17
   5-Dehydro-4-deoxy-D-glucuronate ⇌ 2,5-Diketo-3-deoxy-D-gluconate  (cytosol)
   Genes: scaffold10_size101087_22 or scaffold8_size144476_58

7. 4-deoxy-L-threo-5-hexulose uronate isomerase (rxn11039_c0), EC 5.3.1.17
   5-keto-4-deoxyuronate ⇌ 2,5-diketo-3-deoxygluconate  (cytosol)
   Genes: scaffold10_size101087_22 or scaffold8_size144476_58

8. ATP:2-dehydro-3-deoxy-D-gluconate 6-phosphotransferase (rxn15220_c0), EC 2.7.1.178, 2.7.1.45
   ATP + 2-keto-3-deoxygluconate → H+ + ADP + 2-Dehydro-3-deoxy-D-galactonate 6-phosphate  (cytosol)
   Genes: scaffold7_size177181_75 or scaffold8_size144476_57